Pathway: Microbial metabolism in diverse environments - Pseudomonas aeruginosa PAO1 (part 2 of 3)
KEGG pathway pae01120
Organism: Pseudomonas aeruginosa PAO1 (Prokaryotes > Bacteria > other Gammaproteobacteria > Pseudomonas)
The steps and any description are KEGG's general ones. This genome's genes are matched to them by orthology.

Dimethylsulfoniopropionate (DMSP) degradation, demethylation pathway, DMSP => methanethiol (module M00990, partly present):
Step 4: 3-(Methylthio)acryloyl-CoA <=> Methanethiol + Acetaldehyde. Reaction R10936. No gene is listed for this step.

Further reactions:
- Acetyl-CoA <=> Malonyl-CoA. ATP + Acetyl-CoA + HCO3- <=> ADP + Orthophosphate + Malonyl-CoA (R00742, EC 6.4.1.2). Catalysed by acetyl-CoA carboxylase, biotin carboxylase subunit: PA0494, accC (PA4848); acetyl-CoA carboxylase carboxyl transferase subunit alpha: accA (PA3639); acetyl-CoA carboxylase carboxyl transferase subunit beta: accD (PA3112); acetyl-CoA carboxylase biotin carboxyl carrier protein: PA0493, accB (PA4847).
- 3-Hydroxypropionyl-CoA <=> Propenoyl-CoA. 3-Hydroxypropionyl-CoA <=> Propenoyl-CoA + H2O (R03045, EC 4.2.1.17). Catalysed by enoyl-CoA hydratase: PA1629, PA1748, PA1821, PA3426, PA3591; 3-hydroxyacyl-CoA dehydrogenase / enoyl-CoA hydratase / 3-hydroxybutyryl-CoA epimerase: PA1737; 3-hydroxyacyl-CoA dehydrogenase / enoyl-CoA hydratase / 3-hydroxybutyryl-CoA epimerase / enoyl-CoA isomerase: faoA.
- Propenoyl-CoA <=> Propanoyl-CoA. Propanoyl-CoA + NADP+ <=> Propenoyl-CoA + NADPH + H+ (R00919, EC 1.3.1.-). Catalysed by acrylyl-CoA reductase (NADPH): PA1833.
- (R)-3-Hydroxybutanoyl-CoA <=> Crotonoyl-CoA. (R)-3-Hydroxybutanoyl-CoA <=> Crotonoyl-CoA + H2O (R03027, EC 4.2.1.55). Catalysed by 3-hydroxybutyryl-CoA dehydratase: PA3302.
- Oxaloacetate + Acetyl-CoA <=> Citrate. Citrate + CoA <=> Acetyl-CoA + H2O + Oxaloacetate (R00351, EC 2.3.3.1, 2.3.3.5). Catalysed by citrate synthase: gltA (PA1580); 2-methylcitrate synthase: prpC.
- Isocitrate <=> Oxalosuccinate. Isocitrate + NADP+ <=> Oxalosuccinate + NADPH + H+ (R01899, EC 1.1.1.42). Catalysed by isocitrate dehydrogenase: icd, idh.
- Oxalosuccinate <=> 2-Oxoglutarate. Oxalosuccinate <=> 2-Oxoglutarate + CO2 (R00268, EC 1.1.1.42). Catalysed by isocitrate dehydrogenase: icd, idh.
- 2-Oxoglutarate <=> L-Glutamate. L-Glutamate + NADP+ + H2O <=> 2-Oxoglutarate + Ammonia + NADPH + H+ (R00248, EC 1.4.1.13, 1.4.1.4). Catalysed by glutamate dehydrogenase (NADP+): gdhA (PA4588); glutamate synthase (NADPH) large chain: gltB (PA5036); glutamate synthase (NADPH) small chain: gltD (PA5035).
- Delta1-Piperideine-2-carboxylate <=> L-Pipecolate. L-Pipecolate + NADP+ <=> Delta1-Piperideine-2-carboxylate + NADPH + H+ (R02203, EC 1.5.1.21). Catalysed by delta1-piperideine-2-carboxylate reductase: PA1252.
- L-Pipecolate <=> (S)-2,3,4,5-Tetrahydropyridine-2-carboxylate. (S)-2,3,4,5-Tetrahydropyridine-2-carboxylate <=> L-Pipecolate (R08414). Catalysed by L-pipecolate oxidase: PA1028.
- L-2-Aminoadipate 6-semialdehyde <=> L-2-Aminoadipate (R13037). Catalysed by L-aminoadipate-semialdehyde dehydrogenase: PA1027.
- 2-(1,2-Epoxy-1,2-dihydrophenyl)acetyl-CoA <=> 2-Oxepin-2(3H)-ylideneacetyl-CoA (R09837, EC 5.3.3.18). Catalysed by 2-(1,2-epoxy-1,2-dihydrophenyl)acetyl-CoA isomerase: PA1021, PA4980.
- 3-Oxo-5,6-dehydrosuberyl-CoA <=> 5-Carboxy-2-pentenoyl-CoA. 3-Oxo-5,6-dehydrosuberyl-CoA + CoA <=> 5-Carboxy-2-pentenoyl-CoA + Acetyl-CoA (R09839, EC 2.3.1.223). Catalysed by 2-(1,2-epoxy-1,2-dihydrophenyl)acetyl-CoA isomerase: PA1021, PA4980.
- 5-Carboxy-2-pentenoyl-CoA <=> (3S)-3-Hydroxyadipyl-CoA. 5-Carboxy-2-pentenoyl-CoA + H2O <=> (3S)-3-Hydroxyadipyl-CoA (R06942, EC 4.2.1.17). Catalysed by enoyl-CoA hydratase: PA1629, PA1748, PA1821, PA3426, PA3591; 3-hydroxyacyl-CoA dehydrogenase / enoyl-CoA hydratase / 3-hydroxybutyryl-CoA epimerase: PA1737; 3-hydroxyacyl-CoA dehydrogenase / enoyl-CoA hydratase / 3-hydroxybutyryl-CoA epimerase / enoyl-CoA isomerase: faoA.
- (3S)-3-Hydroxyadipyl-CoA <=> 3-Oxoadipyl-CoA. (3S)-3-Hydroxyadipyl-CoA + NAD+ <=> 3-Oxoadipyl-CoA + NADH + H+ (R06941, EC 1.1.1.157, 1.1.1.35). Catalysed by 3-hydroxybutyryl-CoA dehydrogenase: PA1628, PA3590; 3-hydroxyacyl-CoA dehydrogenase / enoyl-CoA hydratase / 3-hydroxybutyryl-CoA epimerase: PA1737; 3-hydroxyacyl-CoA dehydrogenase / enoyl-CoA hydratase / 3-hydroxybutyryl-CoA epimerase / enoyl-CoA isomerase: faoA.
- 3-Oxoadipyl-CoA <=> Succinyl-CoA. Succinyl-CoA + Acetyl-CoA <=> CoA + 3-Oxoadipyl-CoA (R00829, EC 2.3.1.16, 2.3.1.174). Catalysed by acetyl-CoA acyltransferase: PA2940, foaB, PA3454; 3-oxoadipyl-CoA thiolase: pcaF (PA0228).
- Acetate <=> Acetyl-CoA. ATP + Acetate + CoA <=> AMP + Diphosphate + Acetyl-CoA (R00235, EC 6.2.1.1). Catalysed by acetyl-CoA synthetase: acsA (PA0887), PA2555, acsB (PA4733).
- 10-Formyltetrahydrofolate <=> 5,10-Methenyltetrahydrofolate. 5,10-Methenyltetrahydrofolate + H2O <=> 10-Formyltetrahydrofolate + H+ (R01655, EC 3.5.4.9). Catalysed by methylenetetrahydrofolate dehydrogenase (NADP+) / methenyltetrahydrofolate cyclohydrolase: folD (PA1796).
- 5,10-Methenyltetrahydrofolate <=> 5,10-Methylenetetrahydrofolate. 5,10-Methylenetetrahydrofolate + NADP+ <=> 5,10-Methenyltetrahydrofolate + NADPH (R01220, EC 1.5.1.5). Catalysed by methylenetetrahydrofolate dehydrogenase (NADP+) / methenyltetrahydrofolate cyclohydrolase: folD.
- 5,10-Methylenetetrahydrofolate <=> 5-Methyltetrahydrofolate. 5-Methyltetrahydrofolate + NAD+ <=> 5,10-Methylenetetrahydrofolate + NADH + H+ (R07168, EC 1.5.1.54). Catalysed by methylenetetrahydrofolate reductase (NADH): metF (PA0430).
- Nicotinate <=> 6-Hydroxynicotinate. Nicotinate + H2O + 2 Ferricytochrome <=> 6-Hydroxynicotinate + 2 Ferrocytochrome + 2 H+ (R09473, EC 1.17.2.1). Catalysed by nicotinate dehydrogenase subunit A: PA1602; nicotinate dehydrogenase subunit B: PA1601.
- p-Cumate <=> cis-2,3-Dihydroxy-2,3-dihydro-p-cumate. p-Cumate + Oxygen + NADH + H+ <=> cis-2,3-Dihydroxy-2,3-dihydro-p-cumate + NAD+ (R05247, EC 1.14.12.25). Catalysed by p-cumate 2,3-dioxygenase subunit alpha: PA2083; p-cumate 2,3-dioxygenase subunit beta: PA2085.
- 3-Oxopropanoate <=> Acetyl-CoA. 3-Oxopropanoate + CoA + NAD+ <=> Acetyl-CoA + CO2 + NADH + H+ (R00705, EC 1.2.1.18, 1.2.1.27). Catalysed by malonate-semialdehyde dehydrogenase (acetylating) / methylmalonate-semialdehyde dehydrogenase: PA0130, PA0747, mmsA (PA3570).
- 3-Oxopropanoate <=> Acetyl-CoA. 3-Oxopropanoate + CoA + NADP+ <=> Acetyl-CoA + CO2 + NADPH + H+ (R00706, EC 1.2.1.18). Catalysed by malonate-semialdehyde dehydrogenase (acetylating) / methylmalonate-semialdehyde dehydrogenase: PA0130, PA0747, mmsA.
- Oxaloacetate <=> Phosphoenolpyruvate. ATP + Oxaloacetate <=> ADP + Phosphoenolpyruvate + CO2 (R00341, EC 4.1.1.49). Catalysed by phosphoenolpyruvate carboxykinase (ATP): pckA (PA5192).
- (S)-Malate <=> Pyruvate + CO2. (S)-Malate + NADP+ <=> Pyruvate + CO2 + NADPH + H+ (R00216, EC 1.1.1.40). Catalysed by malate dehydrogenase (oxaloacetate-decarboxylating)(NADP+): PA5046.
- Nitrate <=> Nitrite. Nitrate + Hydroquinone <=> Nitrite + Quinone + H2O (R09497, EC 1.7.5.1). Catalysed by nitrate reductase / nitrite oxidoreductase, alpha subunit: narG; nitrate reductase / nitrite oxidoreductase, beta subunit: narH; nitrate reductase gamma subunit: narI.
- Thiosulfate <=> Tetrathionate. 2 Thiosulfate + 2 Ferricytochrome c <=> Tetrathionate + 2 Ferrocytochrome c (R00029, EC 1.8.2.2). Catalysed by thiosulfate dehydrogenase: PA2481.
- Acetaldehyde <=> Acetate. Acetaldehyde + NAD+ + H2O <=> Acetate + NADH + H+ (R00710, EC 1.2.1.3). Catalysed by aldehyde dehydrogenase (NAD+): PA1027, PA4899; alcohol / (R,R)-butanediol / aldehyde dehydrogenase: PA2119.
- Acetate <=> Acetyl-CoA. ATP + Acetate + CoA <=> ADP + Acetyl-CoA + Orthophosphate (R00229, EC 6.2.1.13). Catalysed by acetate---CoA ligase (ADP-forming): pauA (PA1017), PA4978.
- Acetaldehyde <=> Acetate. Acetaldehyde + NADP+ + H2O <=> Acetate + NADPH + H+ (R00711, EC 1.2.1.-). Catalysed by aldehyde dehydrogenase: exaC (PA1984), PA4022.
- Glycolate <=> Glyoxylate. Glycolate + NADP+ <=> Glyoxylate + NADPH + H+ (R00465, EC 1.1.1.79). Catalysed by glyoxylate/hydroxypyruvate/2-ketogluconate reductase: PA3896.
- Glycolate <=> Glyoxylate. Glycolate + Oxygen <=> Glyoxylate + Hydrogen peroxide (R00475, EC 1.1.3.15). Catalysed by glycolate dehydrogenase FAD-linked subunit: glcD (PA5355); glycolate dehydrogenase FAD-binding subunit: glcE (PA5354); glycolate dehydrogenase iron-sulfur subunit: glcF (PA5353).
- Glycolate <=> Glyoxylate. Glycolate + Acceptor <=> Glyoxylate + Reduced acceptor (R00476, EC 1.1.99.14). Catalysed by glycolate dehydrogenase FAD-linked subunit: glcD; glycolate dehydrogenase FAD-binding subunit: glcE; glycolate dehydrogenase iron-sulfur subunit: glcF.
- Glycolate <=> Glyoxylate. Glycolate + NAD+ <=> Glyoxylate + NADH + H+ (R00717, EC 1.1.1.29). Catalysed by glycerate dehydrogenase: hprA.
- Succinate <=> Succinyl-CoA. Succinyl-CoA + Acetate <=> Acetyl-CoA + Succinate (R10343, EC 2.8.3.18). Catalysed by succinyl-CoA:acetate CoA-transferase: PA5445.
- Fumarate + Acetoacetate <=> 4-Fumarylacetoacetate. Acetoacetate + Fumarate <=> 4-Fumarylacetoacetate + H2O (R01364, EC 3.7.1.2). Catalysed by fumarylacetoacetase: fahA (PA2008).
- (S)-Malate <=> Glyoxylate. (S)-Malate + CoA <=> Acetyl-CoA + H2O + Glyoxylate (R00472, EC 2.3.3.9). Catalysed by malate synthase: glcB (PA0482).
- Pyruvate <=> Phosphoenolpyruvate. ATP + Pyruvate <=> ADP + Phosphoenolpyruvate (R00200, EC 2.7.1.40). Catalysed by pyruvate kinase: pykF (PA1498), pykA (PA4329).
- Phosphonoacetaldehyde <=> Acetaldehyde. Phosphonoacetaldehyde + H2O <=> Acetaldehyde + Orthophosphate (R00747, EC 3.11.1.1). Catalysed by phosphonoacetaldehyde hydrolase: phnX (PA1311).
- Pyruvate <=> Acetyl-CoA. Pyruvate + CoA + NAD+ <=> Acetyl-CoA + CO2 + NADH + H+ (R00209, EC 1.2.1.104). Catalysed by pyruvate dehydrogenase E1 component: aceE (PA5015); dihydrolipoyl dehydrogenase: lpdG (PA1587), lpdV (PA2250), lpd3 (PA4829); pyruvate dehydrogenase E2 component (dihydrolipoyllysine-residue acetyltransferase): PA4152, aceF (PA5016).
- Pyruvate + Succinate semialdehyde <=> 2,4-Dihydroxyhept-2-enedioate. Succinate semialdehyde + Pyruvate <=> 2,4-Dihydroxyhept-2-enedioate (R01647, EC 4.1.2.52). Catalysed by 4-hydroxy-2-oxoheptanedioate aldolase: PA4128.
- Succinate semialdehyde <=> Succinate. Succinate semialdehyde + NAD+ + H2O <=> Succinate + NADH + H+ (R00713, EC 1.2.1.16). Catalysed by succinate-semialdehyde dehydrogenase / glutarate-semialdehyde dehydrogenase: gabD.
- Succinate semialdehyde <=> Succinate. Succinate semialdehyde + NADP+ + H2O <=> Succinate + NADPH + H+ (R00714, EC 1.2.1.16, 1.2.1.79). Catalysed by succinate-semialdehyde dehydrogenase / glutarate-semialdehyde dehydrogenase: gabD.
- (S)-3-Hydroxybutanoyl-CoA <=> Acetoacetyl-CoA. (S)-3-Hydroxybutanoyl-CoA + NADP+ <=> Acetoacetyl-CoA + NADPH + H+ (R01976, EC 1.1.1.157). Catalysed by 3-hydroxybutyryl-CoA dehydrogenase: PA1628, PA3590.
- 4-Methylcatechol <=> 3-Methyl-cis,cis-hexadienedioate. 4-Methylcatechol + Oxygen <=> 3-Methyl-cis,cis-hexadienedioate (R05299, EC 1.13.11.1). Catalysed by catechol 1,2-dioxygenase: catA.
- 3-Methyl-cis,cis-hexadienedioate <=> 3-Methylmuconolactone (R09229, EC 5.5.1.1). Catalysed by muconate cycloisomerase: catB.
- Adipyl-CoA <=> 5-Carboxy-2-pentenoyl-CoA. Adipyl-CoA + FAD <=> 5-Carboxy-2-pentenoyl-CoA + FADH2 (R06943, EC 1.3.99.-). Catalysed by acyl-CoA dehydrogenase: PA1631.
- L-Glutamate <=> L-Glutamine. 2 L-Glutamate + NADP+ <=> L-Glutamine + 2-Oxoglutarate + NADPH + H+ (R00114, EC 1.4.1.13). Catalysed by glutamate synthase (NADPH) large chain: gltB; glutamate synthase (NADPH) small chain: gltD.
- L-Glutamate <=> 2-Oxoglutarate. L-Glutamate + NAD+ + H2O <=> 2-Oxoglutarate + Ammonia + NADH + H+ (R00243, EC 1.4.1.2). Catalysed by glutamate dehydrogenase: gdhB (PA3068).
- 2-Oxoglutarate <=> Succinyl-CoA. 2-Oxoglutarate + CoA + NAD+ <=> Succinyl-CoA + CO2 + NADH + H+ (R08549, EC 1.2.1.105). Catalysed by 2-oxoglutarate dehydrogenase E1 component: sucA (PA1585); dihydrolipoyl dehydrogenase: lpdG, lpdV, lpd3; 2-oxoglutarate dehydrogenase E2 component (dihydrolipoamide succinyltransferase): sucB (PA1586).
- 4-Aminobutanoate <=> Succinate semialdehyde. 4-Aminobutanoate + 2-Oxoglutarate <=> Succinate semialdehyde + L-Glutamate (R01648, EC 2.6.1.19). Catalysed by 5-aminovalerate/4-aminobutyrate aminotransferase: PA0266.
- L-Glutamate <=> L-Glutamyl-tRNA(Glu). tRNA(Glu) + L-Glutamate + ATP <=> L-Glutamyl-tRNA(Glu) + Diphosphate + AMP (R05578, EC 6.1.1.17). Catalysed by glutamyl-tRNA synthetase: gltX (PA3134).
- L-Glutamyl-tRNA(Glu) <=> (S)-4-Amino-5-oxopentanoate. L-Glutamyl-tRNA(Glu) + NADPH + H+ <=> (S)-4-Amino-5-oxopentanoate + tRNA(Glu) + NADP+ (R04109, EC 1.2.1.70). Catalysed by glutamyl-tRNA reductase: hemA (PA4666).
- (S)-4-Amino-5-oxopentanoate <=> 5-Aminolevulinate. 5-Aminolevulinate <=> (S)-4-Amino-5-oxopentanoate (R02272, EC 5.4.3.8). Catalysed by glutamate-1-semialdehyde 2,1-aminomutase: hemL (PA3977), PA4088, PA5523.
- 5-Aminolevulinate <=> Porphobilinogen. 2 5-Aminolevulinate <=> Porphobilinogen + 2 H2O (R00036, EC 4.2.1.24). Catalysed by porphobilinogen synthase: hemB (PA5243).
- Porphobilinogen <=> Hydroxymethylbilane. 4 Porphobilinogen + H2O <=> Hydroxymethylbilane + 4 Ammonia (R00084, EC 2.5.1.61). Catalysed by hydroxymethylbilane synthase: hemC (PA5260).
- Hydroxymethylbilane <=> Uroporphyrinogen III. Hydroxymethylbilane <=> Uroporphyrinogen III + H2O (R03165, EC 4.2.1.75). Catalysed by uroporphyrinogen-III synthase: hemD (PA5259).
- Uroporphyrinogen III <=> Precorrin 2. 2 S-Adenosyl-L-methionine + Uroporphyrinogen III <=> 2 S-Adenosyl-L-homocysteine + Precorrin 2 (R03194, EC 2.1.1.107). Catalysed by uroporphyrin-III C-methyltransferase / precorrin-2 dehydrogenase / sirohydrochlorin ferrochelatase: cysG (PA2611); uroporphyrin-III C-methyltransferase: PA0510, cobA (PA1778); uroporphyrin-III C-methyltransferase: PA5258.
- Precorrin 2 <=> Sirohydrochlorin. Precorrin 2 + NAD+ <=> Sirohydrochlorin + NADH + H+ (R03947, EC 1.3.1.76). Catalysed by uroporphyrin-III C-methyltransferase / precorrin-2 dehydrogenase / sirohydrochlorin ferrochelatase: cysG.
- Isocitrate <=> Glyoxylate. Isocitrate <=> Succinate + Glyoxylate (R00479, EC 4.1.3.1). Catalysed by isocitrate/methylisocitrate lyase: aceA.
- 3-Phospho-D-glycerate <=> 3-Phosphonooxypyruvate. 3-Phospho-D-glycerate + NAD+ <=> 3-Phosphonooxypyruvate + NADH + H+ (R01513, EC 1.1.1.95). Catalysed by D-3-phosphoglycerate dehydrogenase / 2-oxoglutarate reductase: serA (PA0316).
- D-Glyceraldehyde 3-phosphate <=> 3-Phospho-D-glycerate. D-Glyceraldehyde 3-phosphate + NADP+ + H2O <=> 3-Phospho-D-glycerate + NADPH + H+ (R01058, EC 1.2.1.9). Catalysed by glyceraldehyde-3-phosphate dehydrogenase (NADP+): PA2323.
- D-Ribose 5-phosphate <=> 5-Phospho-alpha-D-ribose 1-diphosphate. ATP + D-Ribose 5-phosphate <=> AMP + 5-Phospho-alpha-D-ribose 1-diphosphate (R01049, EC 2.7.6.1). Catalysed by ribose-phosphate pyrophosphokinase: prs (PA4670).
- L-Serine <=> O-Acetyl-L-serine. L-Serine + Acetyl-CoA <=> O-Acetyl-L-serine + CoA (R00586, EC 2.3.1.30). Catalysed by serine O-acetyltransferase: PA2105, cysE (PA3816).
- Hydrogen sulfide + O-Acetyl-L-serine <=> Acetate + L-Cysteine. O-Acetyl-L-serine + Hydrogen sulfide <=> L-Cysteine + Acetate (R00897, EC 2.5.1.47). Catalysed by cysteine synthase: PA1061, PA2104, cysK (PA2709).
- L-Serine <=> 5,10-Methylenetetrahydromethanopterin. L-Serine + 5,6,7,8-Tetrahydromethanopterin <=> 5,10-Methylenetetrahydromethanopterin + Glycine + H2O (R09099, EC 2.1.2.1). Catalysed by glycine hydroxymethyltransferase: glyA2, glyA3, glyA1.
- 2-Phospho-D-glycerate <=> 3-Phospho-D-glycerate (R01518, EC 5.4.2.12). Catalysed by 2,3-bisphosphoglycerate-independent phosphoglycerate mutase: pgm (PA5131).
- 6-Phospho-D-gluconate <=> 6-Phospho-2-dehydro-D-gluconate. 6-Phospho-D-gluconate + NAD+ <=> 6-Phospho-2-dehydro-D-gluconate + NADH + H+ (R02032, EC 1.1.1.43). Catalysed by phosphogluconate 2-dehydrogenase: PA2263.
- 6-Phospho-D-gluconate <=> 6-Phospho-2-dehydro-D-gluconate. 6-Phospho-D-gluconate + NADP+ <=> 6-Phospho-2-dehydro-D-gluconate + NADPH + H+ (R02034, EC 1.1.1.43). Catalysed by phosphogluconate 2-dehydrogenase: PA2263.
- alpha-D-Glucose 6-phosphate <=> beta-D-Fructose 6-phosphate (R02740, EC 5.3.1.9). Catalysed by glucose-6-phosphate isomerase: pgi.
- Toluate <=> cis-1,2-Dihydroxy-4-methylcyclohexa-3,5-diene-1-carboxylate. Toluate + Oxygen + NADPH + H+ <=> cis-1,2-Dihydroxy-4-methylcyclohexa-3,5-diene-1-carboxylate + NADP+ (R05291, EC 1.14.12.-). Catalysed by benzoate/toluate 1,2-dioxygenase subunit alpha: xylX; benzoate/toluate 1,2-dioxygenase subunit beta: xylY; benzoate/toluate 1,2-dioxygenase reductase component: xylZ.
- cis-1,2-Dihydroxy-4-methylcyclohexa-3,5-diene-1-carboxylate <=> 4-Methylcatechol. cis-1,2-Dihydroxy-4-methylcyclohexa-3,5-diene-1-carboxylate + NADP+ <=> 4-Methylcatechol + CO2 + NADPH + H+ (R05293, EC 1.3.1.67). Catalysed by dihydroxycyclohexadiene carboxylate dehydrogenase: xylL.
- Homogentisate <=> 4-Maleylacetoacetate. Homogentisate + Oxygen <=> 4-Maleylacetoacetate (R02519, EC 1.13.11.5). Catalysed by homogentisate 1,2-dioxygenase: hmgA (PA2009).
- 4-Maleylacetoacetate <=> 4-Fumarylacetoacetate (R03181, EC 5.2.1.2). Catalysed by maleylacetoacetate isomerase: maiA (PA2007), PA2473.
- 2,5-Dihydroxybenzoate <=> Maleylpyruvate. 2,5-Dihydroxybenzoate + Oxygen <=> Maleylpyruvate (R02656, EC 1.13.11.4). Catalysed by gentisate 1,2-dioxygenase: gtdA (PA2470).
- 3-Fumarylpyruvate <=> Fumarate + Pyruvate. 3-Fumarylpyruvate + H2O <=> Fumarate + Pyruvate (R01085, EC 3.7.1.20). Catalysed by fumarylpyruvate hydrolase: PA2471.
- 4-Hydroxybenzoate <=> Phenol. 4-Hydroxybenzoate <=> Phenol + CO2 (R01238, EC 4.1.1.61). Catalysed by flavin prenyltransferase: PA4019.
- 3,4-Dihydroxybenzoate <=> 3-Carboxy-cis,cis-muconate. 3,4-Dihydroxybenzoate + Oxygen <=> 3-Carboxy-cis,cis-muconate (R01631, EC 1.13.11.3). Catalysed by protocatechuate 3,4-dioxygenase, alpha subunit: pcaG (PA0154); protocatechuate 3,4-dioxygenase, beta subunit: pcaH (PA0153).
- Formate <=> CO2. Formate + NAD+ <=> H+ + CO2 + NADH (R00519, EC 1.17.1.9). Catalysed by formate dehydrogenase major subunit: fdnG (PA4812); formate dehydrogenase iron-sulfur subunit: fdnH (PA4811); formate dehydrogenase subunit gamma: fdnI (PA4810).
- 4-Hydroxybenzoate <=> 3,4-Dihydroxybenzoate. 4-Hydroxybenzoate + Oxygen + NADPH + H+ <=> 3,4-Dihydroxybenzoate + NADP+ + H2O (R01298, EC 1.14.13.2). Catalysed by p-hydroxybenzoate 3-monooxygenase: pobA (PA0247).
- 4-Hydroxybenzoate <=> 4-Hydroxybenzoyl-CoA. 4-Hydroxybenzoyl-CoA + H2O <=> 4-Hydroxybenzoate + CoA (R01301, EC 3.1.2.23). Catalysed by 4-hydroxybenzoyl-CoA thioesterase: PA0968.
- Benzoate <=> (1R,6S)-1,6-Dihydroxycyclohexa-2,4-diene-1-carboxylate. Benzoate + NADPH + H+ + Oxygen <=> (1R,6S)-1,6-Dihydroxycyclohexa-2,4-diene-1-carboxylate + NADP+ (R05622, EC 1.14.12.10). Catalysed by benzoate/toluate 1,2-dioxygenase subunit alpha: xylX; benzoate/toluate 1,2-dioxygenase subunit beta: xylY; benzoate/toluate 1,2-dioxygenase reductase component: xylZ.
- Formaldehyde <=> Formate. Formaldehyde + NAD+ + H2O <=> Formate + NADH + H+ (R00604, EC 1.2.1.46). Catalysed by glutathione-independent formaldehyde dehydrogenase: fdhA (PA5421).
- S-(Hydroxymethyl)glutathione <=> S-Formylglutathione. S-(Hydroxymethyl)glutathione + NAD+ <=> S-Formylglutathione + NADH + H+ (R06983, EC 1.1.1.284). Catalysed by S-(hydroxymethyl)glutathione dehydrogenase / alcohol dehydrogenase: adhC (PA3629).
- S-Formylglutathione <=> Formate. S-Formylglutathione + H2O <=> Formate + Glutathione (R00527, EC 3.1.2.12). Catalysed by S-formylglutathione hydrolase: PA3628.
- D-Gluconic acid <=> 6-Phospho-D-gluconate. ATP + D-Gluconic acid <=> ADP + 6-Phospho-D-gluconate (R01737, EC 2.7.1.12). Catalysed by gluconokinase: PA2321.
- D-Gluconic acid <=> 2-Keto-D-gluconic acid. D-Gluconic acid + NADP+ <=> 2-Keto-D-gluconic acid + NADPH + H+ (R01739, EC 1.1.1.215). Catalysed by glyoxylate/hydroxypyruvate/2-ketogluconate reductase: PA3896.
- 2-Keto-D-gluconic acid <=> 6-Phospho-2-dehydro-D-gluconate. ATP + 2-Keto-D-gluconic acid <=> ADP + 6-Phospho-2-dehydro-D-gluconate (R02658, EC 2.7.1.13). Catalysed by dehydrogluconokinase: PA2261.
- D-Gluconic acid <=> 2-Keto-D-gluconic acid. D-Gluconic acid + FAD <=> 2-Keto-D-gluconic acid + FADH2 (R01741, EC 1.1.99.3). Catalysed by gluconate 2-dehydrogenase alpha chain: PA2265; gluconate 2-dehydrogenase gamma chain: PA2264; gluconate 2-dehydrogenase (acceptor) , cytochrome c subunit: PA2266.
- L-Aspartate 4-semialdehyde <=> (2S,4S)-4-Hydroxy-2,3,4,5-tetrahydrodipicolinate. L-Aspartate 4-semialdehyde + Pyruvate <=> (2S,4S)-4-Hydroxy-2,3,4,5-tetrahydrodipicolinate + H2O (R10147, EC 4.3.3.7). Catalysed by 4-hydroxy-tetrahydrodipicolinate synthase: PA0223, dapA (PA1010), PA4188.
- 2-Oxohept-3-enedioate <=> 2,4-Dihydroxyhept-2-enedioate. 2-Oxohept-3-enedioate + H2O <=> 2,4-Dihydroxyhept-2-enedioate (R04132, EC 4.2.1.-). Catalysed by 2-oxo-hept-3-ene-1,7-dioate hydratase: hpcG (PA4127).
- 3-Hydroxypimeloyl-CoA <=> 3-Oxopimeloyl-CoA. 3-Hydroxypimeloyl-CoA + NAD+ <=> 3-Oxopimeloyl-CoA + NADH + H+ (R05305, EC 1.1.1.35). Catalysed by 3-hydroxyacyl-CoA dehydrogenase / enoyl-CoA hydratase / 3-hydroxybutyryl-CoA epimerase: PA1737; 3-hydroxyacyl-CoA dehydrogenase / enoyl-CoA hydratase / 3-hydroxybutyryl-CoA epimerase / enoyl-CoA isomerase: faoA.
- 3-Oxopimeloyl-CoA <=> Glutaryl-CoA. 3-Oxopimeloyl-CoA + CoA <=> Glutaryl-CoA + Acetyl-CoA (R05586, EC 2.3.1.16). Catalysed by acetyl-CoA acyltransferase: PA2940, foaB, PA3454.
- Xanthine <=> Urate. Xanthine + NAD+ + H2O <=> Urate + NADH + H+ (R02103, EC 1.17.1.4). Catalysed by xanthine dehydrogenase YagR molybdenum-binding subunit: PA1933; xanthine dehydrogenase YagS FAD-binding subunit: PA1932; xanthine dehydrogenase small subunit: xdhA (PA1524); xanthine dehydrogenase large subunit: xdhB (PA1523); xanthine dehydrogenase YagT iron-sulfur-binding subunit: PA1931.
- 5-Hydroxyisourate <=> 5-Hydroxy-2-oxo-4-ureido-2,5-dihydro-1H-imidazole-5-carboxylate. 5-Hydroxyisourate + H2O <=> 5-Hydroxy-2-oxo-4-ureido-2,5-dihydro-1H-imidazole-5-carboxylate (R06601, EC 3.5.2.17). Catalysed by 5-hydroxyisourate hydrolase: PA1518.
- (S)-Allantoin <=> Allantoate. (S)-Allantoin + H2O <=> Allantoate (R02425, EC 3.5.2.5). Catalysed by allantoinase: PA1517.
- Allantoate <=> (S)-Ureidoglycolate + Urea. Allantoate + H2O <=> (S)-Ureidoglycolate + Urea (R02422, EC 3.5.3.4). Catalysed by allantoicase: alc (PA1515).
- Urea <=> HCO3- + Ammonia. Urea + 2 H2O <=> HCO3- + 2 Ammonia (R13420, EC 3.5.1.5). Catalysed by urease subunit alpha: ureC (PA4868); urease subunit beta: ureB (PA4867); urease subunit gamma: ureA (PA4865).
- Ammonia <=> L-Glutamine. ATP + L-Glutamate + Ammonia <=> ADP + Orthophosphate + L-Glutamine (R00253, EC 6.3.1.2). Catalysed by glutamine synthetase: spuI (PA0296), spuB (PA0298), PA1566, PA2040, PA3356, glnA (PA5119), PA5508, PA5522.
- (S)-Ureidoglycine <=> (S)-Ureidoglycolate. (S)-Ureidoglycine + H2O <=> (S)-Ureidoglycolate + Ammonia (R05554, EC 3.5.3.26). Catalysed by (S)-ureidoglycine aminohydrolase: PA1140.
- Acrylic acid <=> Propenoyl-CoA. Acetyl-CoA + Acrylic acid <=> Acetate + Propenoyl-CoA (R05509, EC 2.8.3.12). Catalysed by glutaconate CoA-transferase, subunit A: PA0226; glutaconate CoA-transferase, subunit B: PA0227.
- Acrylic acid <=> Acrylamide. Acrylic acid + Ammonia <=> Acrylamide + H2O (R05551, EC 3.5.1.4). Catalysed by amidase: PA0202, PA0704, amiE (PA3366), PA4163, PA4342.
- 3'-Phosphoadenylyl sulfate <=> Adenylyl sulfate. 3'-Phosphoadenylyl sulfate + H2O <=> Adenylyl sulfate + Orthophosphate (R00508, EC 3.1.3.7). Catalysed by 3'(2'), 5'-bisphosphate nucleotidase: cysQ (PA5175).
- O-Succinyl-L-homoserine + Hydrogen sulfide <=> L-Homocysteine + Succinate (R01288, EC 2.5.1.-). Catalysed by O-succinylhomoserine sulfhydrylase: metZ (PA3107).
- Hydrogen sulfide <=> Polysulfide. n Hydrogen sulfide + n Quinone <=> Polysulfide + n Hydroquinone (R10152, EC 1.8.5.4). Catalysed by sulfide:quinone oxidoreductase: PA2345, PA2566.
- Thiosulfate <=> Sulfite. Thiosulfate + Cyanide ion <=> Sulfite + Thiocyanate (R01931, EC 2.8.1.1). Catalysed by thiosulfate/3-mercaptopyruvate sulfurtransferase: PA1292, rhdA (PA4956); thiosulfate sulfurtransferase: PA0589.
- Carbamoyl phosphate <=> Ammonia + CO2. ATP + Ammonia + HCO3- <=> ADP + Carbamoyl phosphate + H2O (R00150, EC 2.7.2.2). Catalysed by carbamate kinase: arcC (PA5173).
- D-Glucose 1-phosphate <=> UDP-glucose. UTP + D-Glucose 1-phosphate <=> Diphosphate + UDP-glucose (R00289, EC 2.7.7.9). Catalysed by UTP--glucose-1-phosphate uridylyltransferase: galU (PA2023).
- UDP-glucose <=> UDP-glucuronate. UDP-glucose + H2O + 2 NAD+ <=> UDP-glucuronate + 2 NADH + 2 H+ (R00286, EC 1.1.1.22). Catalysed by UDPglucose 6-dehydrogenase: PA2022, PA3559.
- O-Phospho-L-serine <=> L-Serine. O-Phospho-L-serine + H2O <=> L-Serine + Orthophosphate (R00582, EC 3.1.3.3). Catalysed by phosphoserine phosphatase: PA4960; phosphoserine / homoserine phosphotransferase: thrH (PA1757).
- (R)-Lactate <=> Pyruvate. (R)-Lactate + NAD+ <=> Pyruvate + NADH + H+ (R00704, EC 1.1.1.28). Catalysed by D-lactate dehydrogenase: ldhA (PA0927).
- Ethanol <=> Acetaldehyde. Ethanol + NADP+ <=> Acetaldehyde + NADPH + H+ (R00746, EC 1.1.1.2). Catalysed by alcohol dehydrogenase (NADP+): PA2275.
